One subsystem of BU (cumbof/muODE), a genome-scale metabolic model of an organism or community that the file does not name: 17 reactions and 9 genes.

1. 2-phospho-D-glycerate hydro-lyase (phosphoenolpyruvate-forming), EC 4.2.1.11
   2-Phospho-D-glycerate ⇌ H2O + Phosphoenolpyruvate  (cytosol)
   Genes: CP102263_1_2128 or CP102263_1_3385
   KEGG R00658; MetaNetX MNXR97932

2. ATP:pyruvate 2-O-phosphotransferase, EC 2.7.1.40
   H+ + ADP + Phosphoenolpyruvate → Pyruvate + ATP  (cytosol)
   Genes: CP102263_1_765
   KEGG R00200; MetaNetX MNXR103371

3. 2-dehydro-3-deoxy-D-galactonate-6-phosphate D-glyceraldehyde-3-phosphate-lyase (pyruvate-forming), EC 4.1.2.55, 4.1.2.14
   2-Dehydro-3-deoxy-D-galactonate 6-phosphate ⇌ Pyruvate + Glyceraldehyde3-phosphate  (cytosol)
   KEGG R01064; MetaNetX MNXR97220

4. 2-dehydro-3-deoxy-D-gluconate-6-phosphate D-glyceraldehyde-3-phosphate-lyase, EC 4.1.2.55, 4.1.2.14
   2-Keto-3-deoxy-6-phosphogluconate ⇌ Pyruvate + Glyceraldehyde3-phosphate  (cytosol)
   KEGG R05605; MetaNetX MNXR97897

5. D-4-Hydroxy-2-oxoglutarate glyoxylate-lyase, EC 4.1.1.112
   (2R)-2-hydroxy-4-oxopentanedioate ⇌ Pyruvate + Glyoxalate  (cytosol)
   Genes: CP102263_1_1968 or CP102263_1_2145

6. D-glyceraldehyde 3-phosphate:NADP+ oxidoreductase, EC 1.2.1.9
   H2O + NADP + Glyceraldehyde3-phosphate → 2 H+ + NADPH + 3-Phosphoglycerate  (cytosol)
   KEGG R01058; MetaNetX MNXR106811

7. 2-Phospho-D-glycerate 2,3-phosphomutase, EC 5.4.2.12
   2-Phospho-D-glycerate ⇌ 3-Phosphoglycerate  (cytosol)
   Genes: CP102263_1_1387 or CP102263_1_3184 or CP102263_1_628
   KEGG R01518; MetaNetX MNXR102547

8. GTP:pyruvate 2-O-phosphotransferase, EC 2.7.1.40
   H+ + Phosphoenolpyruvate + GDP → Pyruvate + GTP  (cytosol)
   Genes: CP102263_1_765
   KEGG R00430; MetaNetX MNXR100460

9. CTP:pyruvate 2-O-phosphotransferase, EC 2.7.1.40
   H+ + Phosphoenolpyruvate + CDP → Pyruvate + CTP  (cytosol)
   Genes: CP102263_1_765
   KEGG R00572; MetaNetX MNXR103373

10. UTP:pyruvate 2-O-phosphotransferase, EC 2.7.1.40
   H+ + UDP + Phosphoenolpyruvate → Pyruvate + UTP  (cytosol)
   Genes: CP102263_1_765
   KEGG R00659; MetaNetX MNXR103372

11. ITP:pyruvate 2-O-phosphotransferase, EC 2.7.1.40
   H+ + Phosphoenolpyruvate + IDP → Pyruvate + ITP  (cytosol)
   Genes: CP102263_1_765
   KEGG R00724; MetaNetX MNXR103374

12. dATP:pyruvate 2-O-phosphotransferase, EC 2.7.1.40
   H+ + Phosphoenolpyruvate + dADP → Pyruvate + dATP  (cytosol)
   Genes: CP102263_1_765
   KEGG R01138; MetaNetX MNXR97145

13. dGTP:pyruvate 2-O-phosphotransferase, EC 2.7.1.40
   H+ + Phosphoenolpyruvate + dGDP → Pyruvate + dGTP  (cytosol)
   Genes: CP102263_1_765
   KEGG R01858; MetaNetX MNXR95613

14. NTP:pyruvate O2-phosphotransferase, EC 2.7.1.40
   H+ + Phosphoenolpyruvate + NDP → Pyruvate + NTP  (cytosol)
   Genes: CP102263_1_765
   KEGG R02320; MetaNetX MNXR107441

15. ATP:2-dehydro-3-deoxy-D-gluconate 6-phosphotransferase, EC 2.7.1.178, 2.7.1.45
   ATP + 2-keto-3-deoxygluconate → H+ + ADP + 2-Keto-3-deoxy-6-phosphogluconate  (cytosol)
   Genes: CP102263_1_3173
   MetaNetX MNXR97216

16. 3-Phospho-D-erythronate hydro-lyase, EC 4.2.1.11
   3-Phospho-D-erythronate ⇌ H2O + Phosphoenol-4-deoxy-3-tetrulosonate  (cytosol)
   Genes: CP102263_1_2128 or CP102263_1_3385
   KEGG R04206; MetaNetX MNXR108733

17. ATP:2-dehydro-3-deoxy-D-gluconate 6-phosphotransferase, EC 2.7.1.178, 2.7.1.45
   ATP + 2-keto-3-deoxygluconate → H+ + ADP + 2-Dehydro-3-deoxy-D-galactonate 6-phosphate  (cytosol)
   Genes: CP102263_1_3173

Genes: CP102263_1_765, CP102263_1_2128, CP102263_1_3385, CP102263_1_1387, CP102263_1_3184, CP102263_1_628, CP102263_1_3173, CP102263_1_1968, CP102263_1_2145

Subsystem: Entner-Doudoroff pathway III (semi-phosphorylative)